One subsystem of GCF_002902945.1 (allons42/eBiota), a genome-scale metabolic model of an organism or community that the file does not name: 51 reactions and 83 genes.
The model file names no subsystems; reactions are grouped by the subsystem or pathway that their identifiers have in BiGG, VMH, KEGG or MetaCyc, so a group may be only a fragment of its pathway.

1. ATP synthase (four protons for one ATP) (periplasm), EC 3.6.3.14
   ADP [cytosol] + Phosphate [cytosol] + 4 H+ [periplasm] → ATP [cytosol] + 3 H+ [cytosol] + H2O [cytosol]
   Genes: WP_060606323.1 or (WP_028364002.1 and WP_035987422.1 and WP_054929314.1 and WP_054929315.1 and WP_054929316.1 and WP_054929318.1) or (WP_007180033.1 and WP_035987422.1 and WP_054929314.1 and WP_054929315.1 and WP_054929316.1 and WP_054929317.1 and WP_054929318.1) or (WP_028364002.1 and WP_035987422.1 and WP_054929314.1 and WP_054929315.1 and WP_054929316.1 and WP_054929317.1 and WP_054929318.1)

2. Calcium transport via ABC system, EC 3.6.3.8
   ATP [cytosol] + H2O [cytosol] + Calcium [extracellular space] → ADP [cytosol] + Calcium [cytosol] + H+ [cytosol] + Phosphate [cytosol]
   Genes: WP_082670445.1

3. Cytochrome oxidase bd (ubiquinol-8: 2 protons)
   2 H+ [cytosol] + 0.5 O2 [cytosol] + Ubiquinol-8 [cytosol] → H2O [cytosol] + Ubiquinone-8 [cytosol] + 2 H+ [extracellular space]
   Genes: WP_060599312.1 or (WP_060599311.1 and WP_060599312.1)

4. Cytochrome oxidase bd (ubiquinol-8: 2 protons) (periplasm)
   2 H+ [cytosol] + 0.5 O2 [cytosol] + Ubiquinol-8 [cytosol] → H2O [cytosol] + Ubiquinone-8 [cytosol] + 2 H+ [periplasm]
   Genes: WP_060599312.1 or WP_060608559.1 or (WP_060599311.1 and WP_060599312.1) or (WP_060603329.1 and WP_060608628.1)

5. Cytochrome oxidase bd (plastocianine-8  2 protons) (periplasm)
   0.5 O2 + Plastoquinol → H2O + Plastoquinone  (periplasm)
   Genes: WP_060608556.1 and WP_060608559.1

6. Cytochrome oxidase bo3 (ubiquinol-8: 2.5 protons)
   2.5 H+ [cytosol] + 0.5 O2 [cytosol] + Ubiquinol-8 [cytosol] → H2O [cytosol] + Ubiquinone-8 [cytosol] + 2.5 H+ [extracellular space]
   Genes: WP_035999922.1 and WP_054932620.1 and WP_054932978.1 and WP_060608363.1

7. Cytochrome oxidase bo3 (ubiquinol-8: 4 protons) (periplasm)
   4 H+ [cytosol] + 0.5 O2 [cytosol] + Ubiquinol-8 [cytosol] → H2O [cytosol] + Ubiquinone-8 [cytosol] + 4 H+ [periplasm]
   Genes: WP_035999922.1 or (WP_035999922.1 and WP_054932620.1 and WP_054932978.1) or (WP_054932620.1 and WP_054932978.1 and WP_060608363.1) or (WP_054932977.1 and WP_054932978.1 and WP_060608363.1) or (WP_035999922.1 and WP_054932620.1 and WP_054932978.1 and WP_060608363.1)

8. Formate dehydrogenase (quinone-8: 2 protons), EC 1.2.2.1
   Formate [cytosol] + 3 H+ [cytosol] + Ubiquinone-8 [cytosol] → CO2 [cytosol] + Ubiquinol-8 [cytosol] + 2 H+ [extracellular space]
   Genes: WP_054932811.1 and WP_082670403.1

9. Formate dehydrogenase (quinone-8) (periplasm)
   2 H+ [cytosol] + Ubiquinone-8 [cytosol] + Formate [periplasm] → Ubiquinol-8 [cytosol] + CO2 [periplasm] + H+ [periplasm]
   Genes: WP_054932811.1 or WP_082670403.1 or (WP_054932811.1 and WP_082670403.1)

10. Formate dehydrogenase (quinone-8) (periplasm), EC 1.2.2.1
   2 H+ [cytosol] + Ubiquinone-8 [cytosol] + Formate [periplasm] → CO2 [cytosol] + Ubiquinol-8 [cytosol] + H+ [periplasm]
   Genes: WP_054932811.1 or (WP_054932811.1 and WP_082670403.1)

11. Glycerol-3-phosphate dehydrogenase (ubiquinone-8)
   Glycerol 3-phosphate + Ubiquinone-8 → Dihydroxyacetone phosphate + Ubiquinol-8  (cytosol)
   Genes: WP_054933167.1 or WP_060602293.1

12. Glucose dehydrogenase (ubiquinone-8 as acceptor)
   Ubiquinone-8 [cytosol] + D-Glucose [extracellular space] + H2O [extracellular space] → Ubiquinol-8 [cytosol] + D-Gluconate [extracellular space] + H+ [extracellular space]
   Genes: WP_054931271.1

13. Glucose dehydrogenase (ubiquinone-8 as acceptor) (periplasm)
   Ubiquinone-8 [cytosol] + D-Glucose [periplasm] + H2O [periplasm] → Ubiquinol-8 [cytosol] + D-Gluconate [periplasm] + H+ [periplasm]
   Genes: WP_054931271.1 or WP_060600671.1 or WP_060603628.1

14. Hydrogenase (ubiquinone-8: 2 protons)
   2 H+ [cytosol] + H2 [cytosol] + Ubiquinone-8 [cytosol] → Ubiquinol-8 [cytosol] + 2 H+ [extracellular space]
   Genes: WP_060607994.1 or WP_060608140.1

15. Hydrogenase (ubiquinone-8: 2 protons) (periplasm)
   2 H+ [cytosol] + H2 [cytosol] + Ubiquinone-8 [cytosol] → Ubiquinol-8 [cytosol] + 2 H+ [periplasm]
   Genes: WP_060607994.1 or WP_060608140.1

16. L-Lactate dehydrogenase (ubiquinone), EC 1.1.2.3
   L-Lactate + Ubiquinone-8 → Pyruvate + Ubiquinol-8  (cytosol)
   Genes: WP_082670504.1 or WP_103323750.1 or (WP_054934372.1 and WP_054934373.1 and WP_060602762.1)

17. Pyruvate oxidase
   H2O + Pyruvate + Ubiquinone-8 → Acetate + CO2 + Ubiquinol-8  (cytosol)
   Genes: WP_060611335.1

18. NADH2r
   H+ + NADH + Ubiquinone → NAD+ + Ubiquinol  (cytosol)
   Genes: WP_054930071.1 and WP_060607994.1

19. NADH dehydrogenase (ubiquinone-8 )
   H+ + NADH + Ubiquinone-8 → NAD+ + Ubiquinol-8  (cytosol)
   Genes: WP_054930159.1 or WP_054933495.1 or (WP_054930071.1 and WP_060607994.1)

20. NADPH Quinone Reductase (Ubiquinone-8)
   H+ + NADPH + Ubiquinone-8 → NADP+ + Ubiquinol-8  (cytosol)
   Genes: WP_054930044.1 or WP_060607384.1

21. NAD transhydrogenase, EC 1.6.1.3
   NAD+ + NADPH → NADH + NADP+  (cytosol)
   Genes: WP_060599694.1 or (WP_054928940.1 and WP_060599694.1)

22. Nitrite Reductase (NADH), EC 1.7.1.4
   5 H+ + 3 NADH + Nitrite → 2 H2O + 3 NAD+ + Ammonium  (cytosol)
   Genes: WP_060606232.1 or WP_060608682.1 or (WP_060608679.1 and WP_060608682.1)

23. QRr
   H+ + NADPH + Ubiquinone → NADP+ + Ubiquinol  (cytosol)
   Genes: WP_036003809.1

24. Succinate dehyrdogenase
   FADH2 + Ubiquinone-8 → FAD + Ubiquinol-8  (cytosol)
   Genes: WP_054935253.1 and WP_060604978.1

25. Succinate dehydrogenase (irreversible)
   Ubiquinone-8 + Succinate → Fumarate + Ubiquinol-8  (cytosol)
   Genes: WP_060607563.1 or (WP_054935253.1 and WP_060604978.1) or (WP_054935251.1 and WP_054935253.1 and WP_060604978.1) or (WP_054935253.1 and WP_060604976.1 and WP_060604978.1)

26. NAD(P) transhydrogenase, EC 1.6.1.1
   NADH [cytosol] + NADP+ [cytosol] + 2 H+ [extracellular space] → 2 H+ [cytosol] + NAD+ [cytosol] + NADPH [cytosol]
   Genes: WP_054928940.1 and WP_060599694.1

27. NAD(P) transhydrogenase (periplasm), EC 1.6.1.1
   NADH [cytosol] + NADP+ [cytosol] + 2 H+ [periplasm] → 2 H+ [cytosol] + NAD+ [cytosol] + NADPH [cytosol]
   Genes: WP_054928940.1 and WP_060599694.1

28. Thioredoxin reductase (NADPH), EC 1.8.1.9
   H+ + NADPH + Oxidized thioredoxin → NADP+ + Reduced thioredoxin  (cytosol)
   Genes: WP_054929840.1 or WP_054932627.1 or WP_054933141.1 or WP_054933979.1 or WP_060603816.1 or WP_060608546.1 or WP_060610086.1 or WP_060611261.1 or (WP_007586494.1 and WP_054933979.1) or (WP_054933979.1 and WP_060611261.1)

29. Crotonobetainyl-CoA: carnitine CoA transferase, EC 2.8.3.21
   L-Carnitine + Crotonobetainyl-CoA ⇌ L-Carnitinyl-CoA + Crotonobetaine  (cytosol)
   Genes: WP_060600721.1

30. Carnityl-CoA dehydratse, EC 4.2.1.149
   L-Carnitinyl-CoA ⇌ Crotonobetainyl-CoA + H2O  (cytosol)
   Genes: WP_054931164.1

31. CYO1b
   0.5 O2 + 2 Ferrocytochrome c C42H53FeN8O6S2 → H2O + 2 Ferricytochrome c  (cytosol)
   Genes: WP_060609393.1 or (WP_060610736.1 and WP_098021719.1) or (WP_035986814.1 and WP_054929618.1 and WP_054929620.1 and WP_060599320.1)

32. CYO1 KT
   2 H+ [cytosol] + Ubiquinol-8 [cytosol] + 2 Ferricytochrome c [cytosol] → Ubiquinone-8 [cytosol] + 2 H+ [periplasm] + 2 Ferrocytochrome c C42H53FeN8O6S2 [cytosol]
   Genes: WP_035989005.1 and WP_054929107.1 and WP_060607442.1

33. Cytochrome oxidase bd (menaquinol-8: 2 protons) (periplasm)
   2 H+ [cytosol] + Menaquinol 8 [cytosol] + 0.5 O2 [cytosol] → H2O [cytosol] + Menaquinone 8 [cytosol] + 2 H+ [periplasm]
   Genes: WP_060599312.1 or WP_060601526.1 or (WP_060599311.1 and WP_060599312.1)

34. Formate Dehydrogenase (menaquinone-8: 2 protons), EC 1.2.2.1
   Formate [cytosol] + 3 H+ [cytosol] + Menaquinone 8 [cytosol] → CO2 [cytosol] + Menaquinol 8 [cytosol] + 2 H+ [extracellular space]
   Genes: WP_054932811.1 and WP_082670403.1

35. Formate Dehydrogenase (menaquinone-8) (periplasm)
   2 H+ [cytosol] + Menaquinone 8 [cytosol] + Formate [periplasm] → Menaquinol 8 [cytosol] + CO2 [periplasm] + H+ [periplasm]
   Genes: WP_054932811.1 or WP_082670403.1 or (WP_054932811.1 and WP_082670403.1)

36. Formate Dehydrogenase (menaquinone-8) (periplasm), EC 1.2.2.1
   2 H+ [cytosol] + Menaquinone 8 [cytosol] + Formate [periplasm] → CO2 [cytosol] + Menaquinol 8 [cytosol] + H+ [periplasm]
   Genes: WP_054932811.1 or (WP_054932811.1 and WP_082670403.1)

37. Glycerol-3-phosphate dehydrogenase (menaquinone-8)
   Glycerol 3-phosphate + Menaquinone 8 → Dihydroxyacetone phosphate + Menaquinol 8  (cytosol)
   Genes: WP_054933167.1

38. Hydrogenase (menaquinone8: 2 protons) (periplasm)
   2 H+ [cytosol] + H2 [cytosol] + Menaquinone 8 [cytosol] → Menaquinol 8 [cytosol] + 2 H+ [periplasm]
   Genes: WP_060608140.1

39. L-Lactate dehydrogenase (menaquinone), EC 1.1.2.3
   L-Lactate + Menaquinone 8 → Menaquinol 8 + Pyruvate  (cytosol)
   Genes: WP_082670504.1 or WP_103323750.1 or (WP_054934372.1 and WP_054934373.1 and WP_060602762.1)

40. NADH dehydrogenase (menaquinone-8 & 0 protons)
   H+ + Menaquinone 8 + NADH → Menaquinol 8 + NAD+  (cytosol)
   Genes: WP_054930159.1 or WP_060603668.1 or (WP_054930071.1 and WP_060607994.1)

41. NADH dehydrogenase (menaquinone-8 & 3 protons) (periplasm), EC 1.6.5.3
   4 H+ [cytosol] + Menaquinone 8 [cytosol] + NADH [cytosol] → Menaquinol 8 [cytosol] + NAD+ [cytosol] + 3 H+ [periplasm]
   Genes: WP_054930073.1 or (WP_007588140.1 and WP_007588164.1 and WP_054930070.1 and WP_054930073.1 and WP_054930074.1 and WP_054930076.1 and WP_060600193.1 and WP_060600195.1)

42. NADPH Quinone Reductase (Menaquinone-8)
   H+ + Menaquinone 8 + NADPH → Menaquinol 8 + NADP+  (cytosol)
   Genes: WP_060603668.1 or WP_060607384.1

43. Dimethyl sulfoxide reductase (Demethylmenaquinol 8)
   2-Demethylmenaquinol 8 [cytosol] + Dimethyl sulfoxide [extracellular space] → 2-Demethylmenaquinone 8 [cytosol] + Dimethyl sulfide [extracellular space] + H2O [extracellular space]

44. Glycerol-3-phosphate dehydrogenase (demethylmenaquinone-8), EC 1.1.99.5
   2-Demethylmenaquinone 8 + Glycerol 3-phosphate → 2-Demethylmenaquinol 8 + Dihydroxyacetone phosphate  (cytosol)
   Genes: WP_054933167.1

45. Dimethyl sulfoxide reductase (Demethylmenaquinol 8) (periplasm)
   2-Demethylmenaquinol 8 [cytosol] + Dimethyl sulfoxide [periplasm] → 2-Demethylmenaquinone 8 [cytosol] + Dimethyl sulfide [periplasm] + H2O [periplasm]

46. Hydrogenase (Demethylmenaquinone-8: 2 protons), EC 1.18.99.1
   2-Demethylmenaquinone 8 [cytosol] + 2 H+ [cytosol] + H2 [cytosol] → 2-Demethylmenaquinol 8 [cytosol] + 2 H+ [extracellular space]
   Genes: WP_060608140.1

47. Tetrathionate Dehydrogenase Demethylmenaquinol 8 periplasm
   2-Demethylmenaquinol 8 [cytosol] + Tetrathionate [periplasm] → 2-Demethylmenaquinone 8 [cytosol] + 2 H+ [periplasm] + 2 Thiosulfate [periplasm]

48. Hydrogenase (Demethylmenaquinone-8: 2 protons) (periplasm), EC 1.18.99.1
   2-Demethylmenaquinone 8 [cytosol] + 2 H+ [cytosol] + H2 [cytosol] → 2-Demethylmenaquinol 8 [cytosol] + 2 H+ [periplasm]
   Genes: WP_060608140.1

49. Trimethylamine N-oxide reductase (demethylmenaquinol 8) (periplasm)
   2-Demethylmenaquinol 8 [cytosol] + H+ [periplasm] + Trimethylamine N-oxide [periplasm] → 2-Demethylmenaquinone 8 [cytosol] + H2O [periplasm] + Trimethylamine [periplasm]

50. NADH dehydrogenase (demethylmenaquinone-8 & 0 protons)
   2-Demethylmenaquinone 8 + H+ + NADH → 2-Demethylmenaquinol 8 + NAD+  (cytosol)
   Genes: WP_054930159.1 or (WP_054930071.1 and WP_060607994.1)

51. NADPH Quinone Reductase (2-Demethylmenaquinone-8)
   2-Demethylmenaquinone 8 + H+ + NADPH → 2-Demethylmenaquinol 8 + NADP+  (cytosol)
   Genes: WP_060607384.1

Subsystem: Oxidative Phosphorylation